One subsystem of JX_bin_39_pep (JianfengLiu1/Biohydrogen_GEMs_iMeta), a genome-scale metabolic model of an organism or community that the file does not name: 4 reactions and 1 gene.
The model file names no subsystems; reactions are grouped by the subsystem or pathway that their identifiers have in BiGG, VMH, KEGG or MetaCyc, so a group may be only a fragment of its pathway.

1. Cadmium  Cd2  transport out via proton antiport  cytosolexternal
   Cadmium [cytosol] + H+ [periplasm] -> Cadmium [extracellular space] + H+ [cytosol]
   Genes: JX_bin_39_GM000580

2. Cadmium  Cd2  transport out via proton antiport  periplasmexternal
   Cadmium [periplasm] + H+ [periplasm] -> Cadmium [extracellular space] + H+ [cytosol]
   Genes: JX_bin_39_GM000580

3. Zinc  Zn2  transport out via proton antiport  cytosolexternal
   H+ [periplasm] + Zinc [cytosol] -> H+ [cytosol] + Zinc [extracellular space]
   Genes: JX_bin_39_GM000580

4. Zinc  Zn2  transport out via proton antiport  periplasmexternal
   H+ [periplasm] + Zinc [periplasm] -> H+ [cytosol] + Zinc [extracellular space]
   Genes: JX_bin_39_GM000580

Subsystem: Heavy Metal Tolerance